One subsystem of Path2Models BMID000000141630, a genome-scale metabolic model of Salmonella enterica subsp. enterica serovar Typhi str. P-stx-12: 22 reactions and 44 genes.
The model assigns no subsystems; reactions are grouped by the KEGG pathway of their KEGG reaction, so a group may be only a fragment of its pathway. Arrows are two-way because the pipeline did not curate directions.

- H(+) + 2 pyruvate <-> CO(2) + 2-acetyllactate in the intracellular. pyruvate:pyruvate acetaldehydetransferase (decarboxylating) (EC 2.2.1.6, 4.1.3.18), encoded by STBHUCCB_1350 or STBHUCCB_1360 or STBHUCCB_35810 or STBHUCCB_35820 or STBHUCCB_39220 or STBHUCCB_39230 or MetaCyc_GH9O_146_MONOMER or MetaCyc_GH9O_147_MONOMER or MetaCyc_GH9O_4707_MONOMER or MetaCyc_GH9O_4708_MONOMER or MetaCyc_GH9O_4836_MONOMER or MetaCyc_GH9O_4837_MONOMER.
- H(+) + 2-acetyllactate + NADPH <-> NADP(+) + 2,3-dihydroxy-3-methylbutanoate in the intracellular. 2,3-Dihydroxy-3-methylbutanoate:NADP+ oxidoreductase (isomerizing) (EC 1.1.1.86), encoded by STBHUCCB_35740 or MetaCyc_GH9O_4844_MONOMER.
- 2,3-dihydroxy-3-methylbutanoate <-> H2O + 3-methyl-2-oxobutanoate in the intracellular. 2,3-Dihydroxy-3-methylbutanoate hydro-lyase (EC 4.2.1.9), encoded by STBHUCCB_35790 or MetaCyc_GH9O_4839_MONOMER.
- 3-methyl-2-oxobutanoate + L-glutamate <-> L-valine zwitterion + 2-oxoglutarate in the intracellular. L-Valine:2-oxoglutarate aminotransferase (EC 2.6.1.42, 2.6.1.6), encoded by STBHUCCB_35800 or STBHUCCB_40670 or STBHUCCB_5730 or MetaCyc_GH9O_4838_MONOMER.
- (6R)-5,10-methylenetetrahydrofolate + H2O + 3-methyl-2-oxobutanoate <-> (6S)-5,6,7,8-tetrahydrofolate + 2-dehydropantoate in the intracellular. 5,10-Methylenetetrahydrofolate:3-methyl-2-oxobutanoate hydroxymethyltransferase (EC 2.1.2.11), encoded by STBHUCCB_2030 or MetaCyc_GH9O_224_MONOMER.
- H(+) + NADPH + 2-dehydropantoate <-> NADP(+) + (R)-pantoate in the intracellular. (R)-Pantoate:NADP+ 2-oxidoreductase (EC 1.1.1.169), encoded by STBHUCCB_25690 or STBHUCCB_3050 or MetaCyc_GH9O_351_MONOMER.
- H(+) + diphosphate(3-) + AMP + (R)-pantothenate <-> beta-alanine zwitterion + ATP + (R)-pantoate in the intracellular. (R)-Pantoate:beta-alanine ligase (AMP-forming) (EC 6.3.2.1), encoded by STBHUCCB_2020 or MetaCyc_GH9O_222_MONOMER.
- H(+) + L-aspartate(1-) <-> CO(2) + beta-alanine zwitterion in the intracellular. L-aspartate 1-carboxy-lyase (beta-alanine-forming) (EC 4.1.1.11, 4.1.1.15), encoded by STBHUCCB_2010 or MetaCyc_GH9O_221_MONOMER.
- H2O + (R)-pantothenate <-> beta-alanine zwitterion + (R)-pantoate in the intracellular. Pantothenate amidohydrolase (EC 3.5.1.22), encoded by STBHUCCB_2020.
- H(+) + diphosphate(3-) + AMP + (R)-4'-phosphopantothenate <-> beta-alanine zwitterion + (R)-4-phosphonatopantoate + ATP in the intracellular. (R)-4-phosphopantoate:beta-alanine ligase (AMP-forming) (EC 6.3.2.36), encoded by MetaCyc_GH9O_4618_MONOMER.
- H(+) + N-[(R)-4-phosphonatopantothenoyl]-L-cysteinate <-> CO(2) + D-pantetheine 4'-phosphate in the intracellular. N-[(R)-4'-Phosphopantothenoyl]-L-cysteine carboxy-lyase (EC 4.1.1.36), encoded by STBHUCCB_39980 or MetaCyc_GH9O_4618_MONOMER.
- H2O + holo-[acyl-carrier protein] <-> apo-[acyl-carrier protein] + D-pantetheine 4'-phosphate in the intracellular. [Acyl-carrier-protein] 4'-pantetheine-phosphohydrolase (EC 3.1.4.14), encoded by STBHUCCB_26020 or MetaCyc_GH9O_3177_MONOMER.
- CoA + apo-[acyl-carrier protein] <-> adenosine 3',5'-bisphosphate + holo-[acyl-carrier protein] in the intracellular. CoA:apo-[acyl-carrier-protein] pantetheinephosphotransferase (EC 2.7.8.-, 2.7.8.7), encoded by STBHUCCB_3010 or STBHUCCB_41660 or MetaCyc_GH9O_347_MONOMER or MetaCyc_GH9O_4438_MONOMER.
- H(+) + D-pantetheine 4'-phosphate + ADP <-> pantetheine + ATP in the intracellular. ATP:pantothenate 4'-phosphotransferase (EC 2.7.1.33, 2.7.1.34), encoded by STBHUCCB_36670.
- H(+) + ATP + D-pantetheine 4'-phosphate <-> diphosphate(3-) + 3'-dephospho-CoA(2-) in the intracellular. ATP:pantetheine-4'-phosphate adenylyltransferase (EC 2.7.7.3), encoded by STBHUCCB_40030 or MetaCyc_GH9O_4613_MONOMER.
- H(+) + CoA + ADP <-> ATP + 3'-dephospho-CoA(2-) in the intracellular. ATP:dephospho-CoA 3'-phosphotransferase (EC 2.7.1.24), encoded by STBHUCCB_1630 or MetaCyc_GH9O_174_MONOMER.
- H2O + 3'-dephospho-CoA(2-) <-> 2 H(+) + AMP + D-pantetheine 4'-phosphate in the intracellular. Dephospho-CoA nucleotidohydrolase (EC 3.6.1.9), encoded by STBHUCCB_40030.
- H(+) + diphosphate(3-) + AMP + N-[(R)-4-phosphonatopantothenoyl]-L-cysteinate <-> ATP + (R)-4'-phosphopantothenate + L-cysteine zwitterion in the intracellular. (R)-4'-Phosphopantothenate:L-cysteine ligase (EC 6.3.2.5), encoded by STBHUCCB_39980.
- (R)-4'-phosphopantothenate + L-cysteine zwitterion + CTP(3-) <-> H(+) + diphosphate(3-) + CMP + N-[(R)-4-phosphonatopantothenoyl]-L-cysteinate in the intracellular. (R)-4'-Phosphopantothenate:L-cysteine ligase (EC 6.3.2.5), encoded by STBHUCCB_39980 or MetaCyc_GH9O_4618_MONOMER.
- H(+) + N-[(R)-4-phosphonatopantothenoyl]-L-cysteinate + ADP <-> ATP + N-[(R)-pantothenoyl]-L-cysteinate in the intracellular. ATP:pantothenate 4'-phosphotransferase (EC 2.7.1.33), encoded by STBHUCCB_36670.
- H(+) + (R)-4'-phosphopantothenate + ADP <-> ATP + (R)-pantothenate in the intracellular. ATP:pantothenate 4'-phosphotransferase (EC 2.7.1.33), encoded by STBHUCCB_36670 or MetaCyc_GH9O_5116_MONOMER.
- H(+) + NADH(2-) + uracil <-> 5,6-dihydrouracil + NAD(+) in the intracellular. 5,6-Dihydrouracil:NAD+ oxidoreductase (EC 1.3.1.1), encoded by MetaCyc_GH9O_827_MONOMER.

Subsystem: Pantothenate and CoA biosynthesis